B_crossotus (behzadk/ParaGEM): Valine, leucine, and isoleucine metabolism
Organism: an organism or community that the file does not name
16 reactions and 13 genes.
The model file names no subsystems; reactions are grouped by the subsystem or pathway that their identifiers have in BiGG, VMH, KEGG or MetaCyc, so a group may be only a fragment of its pathway.

reaction | equation | compartment | EC | gene rule | PMID
ACLS: Acetolactate synthase | H+ + 2 Pyruvate => (S)-2-Acetolactate + CO2 | cytosol | 2.2.1.6 | EFF68357_1 or (EFF68357_1 and EFF69482_1) or (EFF69008_1 and EFF69009_1) | -
KARA1: Ketol-acid reductoisomerase (2,3-dihydroxy-3-methylbutanoate) | (R)-2,3-Dihydroxy-3-methylbutanoate + NADP+ <=> (S)-2-Acetolactate + H+ + NADPH | cytosol | 1.1.1.86 | EFF69481_1 | -
DHAD1: Dihydroxy-acid dehydratase (2,3-dihydroxy-3-methylbutanoate) | (R)-2,3-Dihydroxy-3-methylbutanoate => 3-Methyl-2-oxobutanoate + H2O | cytosol | 4.2.1.9 | EFF68358_1 | -
IPPS: 2-isopropylmalate synthase | 3-Methyl-2-oxobutanoate + Acetyl-CoA + H2O => 3-Carboxy-3-hydroxy-4-methylpentanoate + CoA + H+ | cytosol | 2.3.3.13 | EFF67785_1 | -
IPPMIb: 2-isopropylmalate hydratase | 2-Isopropylmaleate + H2O <=> 3-Carboxy-3-hydroxy-4-methylpentanoate | cytosol | 4.2.1.33 | EFF69477_1 and EFF69478_1 | -
VALTA: Valine transaminase | 2-Oxoglutarate + L-Valine <=> 3-Methyl-2-oxobutanoate + L-Glutamate | cytosol | 2.6.1.6 | EFF67780_1 or EFF69501_1 | -
ILETA: Isoleucine transaminase | 2-Oxoglutarate + L-Isoleucine <=> (S)-3-Methyl-2-oxopentanoate + L-Glutamate | cytosol | 2.6.1.42 | EFF67780_1 or EFF69501_1 | -
LEUTA: Leucine transaminase | 2-Oxoglutarate + L-Leucine <=> 4-Methyl-2-oxopentanoate + L-Glutamate | cytosol | 2.6.1.67 | EFF67780_1 | -
LEUTAi: Leucine transaminase (irreversible) | 4-Methyl-2-oxopentanoate + L-Glutamate => 2-Oxoglutarate + L-Leucine | cytosol | 2.6.1.67 | EFF69501_1 | -
IPMD: 3-isopropylmalate dehydrogenase | 3-Carboxy-2-hydroxy-4-methylpentanoate + NAD+ => 3-Carboxy-4-methyl-2-oxopentanoate + H+ + NADH | cytosol | 1.1.1.85 | EFF68359_1 | -
OMCDC: 2-Oxo-4-methyl-3-carboxypentanoate decarboxylation | 3-Carboxy-4-methyl-2-oxopentanoate + H+ => 4-Methyl-2-oxopentanoate + CO2 | cytosol | 1.1.1.85 | EFF68359_1 (can also be spontaneous) | -
IPPMIa: 3-isopropylmalate dehydratase | 3-Carboxy-2-hydroxy-4-methylpentanoate <=> 2-Isopropylmaleate + H2O | cytosol | 4.2.1.33 | EFF69477_1 and EFF69478_1 | -
THRD_L: L-threonine deaminase | L-Threonine => 2-Oxobutanoate + Ammonium | cytosol | 4.3.1.19 | EFF69542_1 | -
ACHBS: 2-aceto-2-hydroxybutanoate synthase | 2-Oxobutanoate + H+ + Pyruvate => (S)-2-Aceto-2-hydroxybutanoate + CO2 | cytosol | 2.2.1.6 | (EFF68357_1 and EFF69482_1) or (EFF69008_1 and EFF69009_1) | -
KARA2: Ketol-acid reductoisomerase (2-Acetolactate) | (S)-2-Aceto-2-hydroxybutanoate + H+ + NADPH <=> (R)-2,3-Dihydroxy-3-methylpentanoate + NADP+ | cytosol | 1.1.1.86 | EFF69481_1 | -
DHAD2: Dihydroxy-acid dehydratase (2,3-dihydroxy-3-methylpentanoate) | (R)-2,3-Dihydroxy-3-methylpentanoate => (S)-3-Methyl-2-oxopentanoate + H2O | cytosol | 4.2.1.9 | EFF68358_1 | -